Transport reactions in Homo sapiens (part 8 of 22)
Subsystem of blankName (saracardoso/Metabolic_Models), a genome-scale metabolic model of Homo sapiens. It holds 4034 reactions and 586 genes.

- isoleucine [extracellular] + Na+ [extracellular] + tryptophan [cytosol] → isoleucine [cytosol] + Na+ [cytosol] + tryptophan [extracellular]. MAR05817, encoded by SLC7A6. PMID 14770309, 14770310. MetaNetX MNXR105814.
- isoleucine [cytosol] + proline [extracellular] → isoleucine [extracellular] + proline [cytosol]. MAR05567, encoded by SLC7A5. PMID 14770309, 14770310. MetaNetX MNXR105596. Closed in the default model.
- isoleucine [extracellular] + Na+ [extracellular] + phenylalanine [cytosol] → isoleucine [cytosol] + Na+ [cytosol] + phenylalanine [extracellular]. MAR05818, encoded by SLC7A6. PMID 14770309, 14770310. MetaNetX MNXR105815.
- isoleucine [cytosol] + valine [extracellular] → isoleucine [extracellular] + valine [cytosol]. MAR05574, encoded by SLC7A5. PMID 14770309, 14770310. MetaNetX MNXR105603. Closed in the default model.
- isoleucine [extracellular] + Na+ [extracellular] + tyrosine [cytosol] → isoleucine [cytosol] + Na+ [cytosol] + tyrosine [extracellular]. MAR05819, encoded by SLC7A6. PMID 14770309, 14770310. MetaNetX MNXR105816.
- isoleucine [cytosol] + threonine [extracellular] → isoleucine [extracellular] + threonine [cytosol]. MAR05576, encoded by SLC7A5. PMID 14770309, 14770310. MetaNetX MNXR105605. Closed in the default model.
- isoleucine [extracellular] + leucine [cytosol] + Na+ [extracellular] → isoleucine [cytosol] + leucine [extracellular] + Na+ [cytosol]. MAR05821, encoded by SLC7A6. PMID 14770309, 14770310. MetaNetX MNXR105818.
- isoleucine [cytosol] + Na+ [extracellular] + serine [extracellular] → isoleucine [extracellular] + Na+ [cytosol] + serine [cytosol]. MAR05646, encoded by SLC7A6 or SLC7A5. PMID 14770309, 14770310. MetaNetX MNXR105658. Closed in the default model.
- isoleucine [extracellular] + Na+ [extracellular] + proline [cytosol] → isoleucine [cytosol] + Na+ [cytosol] + proline [extracellular]. MAR05822, encoded by SLC7A6. PMID 14770309, 14770310. MetaNetX MNXR105819.
- isoleucine [cytosol] + methionine [extracellular] + Na+ [extracellular] → isoleucine [extracellular] + methionine [cytosol] + Na+ [cytosol]. MAR05661, encoded by SLC7A6 or SLC7A5. PMID 14770309, 14770310. MetaNetX MNXR105673. Closed in the default model.
- asparagine [cytosol] + isoleucine [extracellular] + Na+ [extracellular] → asparagine [extracellular] + isoleucine [cytosol] + Na+ [cytosol]. MAR05823, encoded by SLC7A6. PMID 14770309, 14770310. MetaNetX MNXR105820.
- isoleucine [cytosol] + Na+ [extracellular] + tryptophan [extracellular] → isoleucine [extracellular] + Na+ [cytosol] + tryptophan [cytosol]. MAR05676, encoded by SLC7A6 or SLC7A5. PMID 14770309, 14770310. MetaNetX MNXR105688. Closed in the default model.
- isoleucine [extracellular] + Na+ [extracellular] + valine [cytosol] → isoleucine [cytosol] + Na+ [cytosol] + valine [extracellular]. MAR05824, encoded by SLC7A6. PMID 14770309, 14770310. MetaNetX MNXR105821.
- isoleucine [cytosol] + Na+ [extracellular] + phenylalanine [extracellular] → isoleucine [extracellular] + Na+ [cytosol] + phenylalanine [cytosol]. MAR05691, encoded by SLC7A6. PMID 14770309, 14770310. MetaNetX MNXR105703.
- isoleucine [extracellular] + Na+ [extracellular] + threonine [cytosol] → isoleucine [cytosol] + Na+ [cytosol] + threonine [extracellular]. MAR05825, encoded by SLC7A6. PMID 14770309, 14770310. MetaNetX MNXR105822.
- isoleucine [cytosol] + Na+ [extracellular] + tyrosine [extracellular] → isoleucine [extracellular] + Na+ [cytosol] + tyrosine [cytosol]. MAR05706, encoded by SLC7A6. PMID 14770309, 14770310. MetaNetX MNXR105718.
- homoserine [cytosol] + isoleucine [extracellular] + Na+ [extracellular] → homoserine [extracellular] + isoleucine [cytosol] + Na+ [cytosol]. MAR05826, encoded by SLC7A6. PMID 14770309, 14770310. MetaNetX MNXR105823.
- homoserine [extracellular] + Na+ [extracellular] → homoserine [cytosol] + Na+ [cytosol]. MAR06379, encoded by SLC7A2 or SLC7A1 or SLC7A3. PMID 12845534, 10823827, 11452978, 15632147. MetaNetX MNXR100677. Closed in the default model.
- homoserine [cytosol] + Na+ [extracellular] + proline [extracellular] → homoserine [extracellular] + Na+ [cytosol] + proline [cytosol]. MAR05750, encoded by SLC7A6. PMID 14770309, 14770310. MetaNetX MNXR105757.
- H+ [cytosol] + homoserine [extracellular] + Na+ [extracellular] → H+ [extracellular] + homoserine [cytosol] + Na+ [cytosol]. MAR06383, encoded by SLC7A2 or SLC7A1 or SLC7A3. PMID 12845534. MetaNetX MNXR100677. Closed in the default model.
- homoserine [cytosol] + Na+ [extracellular] + valine [extracellular] → homoserine [extracellular] + Na+ [cytosol] + valine [cytosol]. MAR05780, encoded by SLC7A6. PMID 14770309, 14770310. MetaNetX MNXR105782.
- valine [cytosol] → valine [extracellular]. MAR05089, encoded by (SLC7A8 and SLC3A2) or SLC7A2 or SLC7A5 or SLC36A1 or SLC7A1 or SLC43A1 or SLC7A7 or SLC7A3 or SLC43A2. PMID 12930836, 16288981, 911815, 10049700, 10574970, 11389679, 11557028, 11564694, 12824232, 14574404. MetaNetX MNXR105190. Closed in the default model.
- Na+ [extracellular] + valine [extracellular] → Na+ [cytosol] + valine [cytosol]. MAR05314, encoded by SLC6A15 or SLC6A19 or SLC6A14. PMID 12930836, 17322374. MetaNetX MNXR105189. Closed in the default model.
- Na+ [extracellular] + serine [extracellular] + valine [cytosol] → Na+ [cytosol] + serine [cytosol] + valine [extracellular]. MAR05643, encoded by SLC7A6 or SLC7A5. PMID 14770309, 14770310. MetaNetX MNXR105656. Closed in the default model.
- serine [cytosol] + valine [extracellular] → serine [extracellular] + valine [cytosol]. MAR05508, encoded by SLC7A5. PMID 14770309, 14770310. MetaNetX MNXR105547. Closed in the default model.
- phenylalanine [cytosol] + serine [extracellular] → phenylalanine [extracellular] + serine [cytosol]. MAR05502, encoded by SLC7A5. PMID 14770309, 14770310. MetaNetX MNXR105541. Closed in the default model.
- Na+ [extracellular] + phenylalanine [extracellular] → Na+ [cytosol] + phenylalanine [cytosol]. MAR05319, encoded by SLC7A2 or SLC38A1 or SLC38A2 or SLC38A4 or SLC7A1 or SLC7A3 or SLC6A19 or SLC6A14. MetaNetX MNXR102636. Closed in the default model.
- phenylalanine [cytosol] → phenylalanine [extracellular]. MAR05082, encoded by (SLC7A8 and SLC3A2) or SLC7A2 or SLC7A5 or SLC16A10 or SLC36A1 or SLC7A1 or SLC43A1 or SLC7A7 or SLC7A3 or SLC43A2. PMID 12930836, 16288981, 911815, 10049700, 10574970, 11389679, 11557028, 11564694, 12824232, 14574404. MetaNetX MNXR102637. Closed in the default model.
- methionine [cytosol] + phenylalanine [extracellular] → methionine [extracellular] + phenylalanine [cytosol]. MAR05513, encoded by SLC7A5. PMID 14770309, 14770310. MetaNetX MNXR105552. Closed in the default model.
- methionine [extracellular] + Na+ [extracellular] + serine [cytosol] → methionine [cytosol] + Na+ [cytosol] + serine [extracellular]. MAR05650, encoded by SLC7A6 or SLC7A5. PMID 14770309, 14770310. MetaNetX MNXR105662. Closed in the default model.
- methionine [cytosol] + tyrosine [extracellular] → methionine [extracellular] + tyrosine [cytosol]. MAR05514, encoded by SLC7A5. PMID 14770309, 14770310. MetaNetX MNXR105553. Closed in the default model.
- methionine [extracellular] + Na+ [extracellular] + tryptophan [cytosol] → methionine [cytosol] + Na+ [cytosol] + tryptophan [extracellular]. MAR05651, encoded by SLC7A6 or SLC7A5. PMID 14770309, 14770310. MetaNetX MNXR105663. Closed in the default model.
- methionine [cytosol] + proline [extracellular] → methionine [extracellular] + proline [cytosol]. MAR05517, encoded by SLC7A5. PMID 14770309, 14770310. MetaNetX MNXR105555. Closed in the default model.
- methionine [extracellular] + Na+ [extracellular] + phenylalanine [cytosol] → methionine [cytosol] + Na+ [cytosol] + phenylalanine [extracellular]. MAR05652, encoded by SLC7A6 or SLC7A5. PMID 14770309, 14770310. MetaNetX MNXR105664. Closed in the default model.
- methionine [cytosol] + valine [extracellular] → methionine [extracellular] + valine [cytosol]. MAR05519, encoded by SLC7A5. PMID 14770309, 14770310. MetaNetX MNXR105557. Closed in the default model.
- methionine [extracellular] + Na+ [extracellular] + tyrosine [cytosol] → methionine [cytosol] + Na+ [cytosol] + tyrosine [extracellular]. MAR05653, encoded by SLC7A6 or SLC7A5. PMID 14770309, 14770310. MetaNetX MNXR105665. Closed in the default model.
- methionine [cytosol] + threonine [extracellular] → methionine [extracellular] + threonine [cytosol]. MAR05520, encoded by SLC7A5. PMID 14770309, 14770310. MetaNetX MNXR105558. Closed in the default model.
- leucine [cytosol] + methionine [extracellular] + Na+ [extracellular] → leucine [extracellular] + methionine [cytosol] + Na+ [cytosol]. MAR05655, encoded by SLC7A6 or SLC7A5. PMID 14770309, 14770310. MetaNetX MNXR105667. Closed in the default model.
- leucine [extracellular] + Na+ [extracellular] + serine [cytosol] → leucine [cytosol] + Na+ [cytosol] + serine [extracellular]. MAR05725, encoded by SLC7A6. PMID 14770309, 14770310. MetaNetX MNXR105732.
- leucine [cytosol] + phenylalanine [extracellular] → leucine [extracellular] + phenylalanine [cytosol]. MAR05535, encoded by SLC7A5 or ABCA1. PMID 14770309, 14770310. MetaNetX MNXR101052. Closed in the default model.
- leucine [extracellular] + methionine [cytosol] + Na+ [extracellular] → leucine [cytosol] + methionine [extracellular] + Na+ [cytosol]. MAR05726, encoded by SLC7A6. PMID 14770309, 14770310. MetaNetX MNXR105733.
- leucine [cytosol] + tyrosine [extracellular] → leucine [extracellular] + tyrosine [cytosol]. MAR05543, encoded by SLC7A5. PMID 14770309, 14770310. MetaNetX MNXR105574. Closed in the default model.
- leucine [extracellular] + Na+ [extracellular] + tryptophan [cytosol] → leucine [cytosol] + Na+ [cytosol] + tryptophan [extracellular]. MAR05727, encoded by SLC7A6. PMID 14770309, 14770310. MetaNetX MNXR105734.
- leucine [cytosol] + proline [extracellular] → leucine [extracellular] + proline [cytosol]. MAR05557, encoded by SLC7A5. PMID 14770309, 14770310. MetaNetX MNXR105588. Closed in the default model.
- leucine [extracellular] + Na+ [extracellular] + phenylalanine [cytosol] → leucine [cytosol] + Na+ [cytosol] + phenylalanine [extracellular]. MAR05728, encoded by SLC7A6. PMID 14770309, 14770310. MetaNetX MNXR105735.
- leucine [cytosol] + valine [extracellular] → leucine [extracellular] + valine [cytosol]. MAR05559, encoded by SLC7A5. PMID 14770309, 14770310. MetaNetX MNXR105184. Closed in the default model.
- leucine [extracellular] + Na+ [extracellular] + tyrosine [cytosol] → leucine [cytosol] + Na+ [cytosol] + tyrosine [extracellular]. MAR05729, encoded by SLC7A6. PMID 14770309, 14770310. MetaNetX MNXR105736.
- leucine [cytosol] + threonine [extracellular] → leucine [extracellular] + threonine [cytosol]. MAR05560, encoded by SLC7A5. PMID 14770309, 14770310. MetaNetX MNXR105590. Closed in the default model.
- leucine [extracellular] + Na+ [extracellular] + proline [cytosol] → leucine [cytosol] + Na+ [cytosol] + proline [extracellular]. MAR05731, encoded by SLC7A6. PMID 14770309, 14770310. MetaNetX MNXR105738.
- leucine [cytosol] + Na+ [extracellular] + serine [extracellular] → leucine [extracellular] + Na+ [cytosol] + serine [cytosol]. MAR05640, encoded by SLC7A6 or SLC7A5. PMID 14770309, 14770310. MetaNetX MNXR105654. Closed in the default model.
- leucine [extracellular] + Na+ [extracellular] + valine [cytosol] → leucine [cytosol] + Na+ [cytosol] + valine [extracellular]. MAR05733, encoded by SLC7A6. PMID 14770309, 14770310. MetaNetX MNXR105740.
- leucine [cytosol] + Na+ [extracellular] + tryptophan [extracellular] → leucine [extracellular] + Na+ [cytosol] + tryptophan [cytosol]. MAR05670, encoded by SLC7A6 or SLC7A5. PMID 14770309, 14770310. MetaNetX MNXR105682. Closed in the default model.
- leucine [extracellular] + Na+ [extracellular] + threonine [cytosol] → leucine [cytosol] + Na+ [cytosol] + threonine [extracellular]. MAR05734, encoded by SLC7A6. PMID 14770309, 14770310. MetaNetX MNXR105741.
- leucine [cytosol] + Na+ [extracellular] + phenylalanine [extracellular] → leucine [extracellular] + Na+ [cytosol] + phenylalanine [cytosol]. MAR05685, encoded by SLC7A6. PMID 14770309, 14770310. MetaNetX MNXR105697.
- isoleucine [cytosol] + leucine [extracellular] + Na+ [extracellular] → isoleucine [extracellular] + leucine [cytosol] + Na+ [cytosol]. MAR05736, encoded by SLC7A6. PMID 14770309, 14770310. MetaNetX MNXR105743.
- isoleucine [extracellular] + lysine [cytosol] + Na+ [extracellular] → isoleucine [cytosol] + lysine [extracellular] + Na+ [cytosol]. MAR05902, encoded by SLC7A6. PMID 14770309, 14770310. MetaNetX MNXR105898.
- isoleucine [cytosol] + Na+ [extracellular] + proline [extracellular] → isoleucine [extracellular] + Na+ [cytosol] + proline [cytosol]. MAR05751, encoded by SLC7A6. PMID 14770309, 14770310. MetaNetX MNXR105758.
- isoleucine [extracellular] + Na+ [extracellular] + ornithine [cytosol] → isoleucine [cytosol] + Na+ [cytosol] + ornithine [extracellular]. MAR05904, encoded by SLC7A6. PMID 14770309, 14770310. MetaNetX MNXR105900.
- isoleucine [cytosol] + Na+ [extracellular] + valine [extracellular] → isoleucine [extracellular] + Na+ [cytosol] + valine [cytosol]. MAR05781, encoded by SLC7A6. PMID 14770309, 14770310. MetaNetX MNXR105783.
- chloride [extracellular] + isoleucine [extracellular] + 2 Na+ [extracellular] → chloride [cytosol] + isoleucine [cytosol] + 2 Na+ [cytosol]. MAR09594, encoded by SLC6A9 or SLC6A14. Closed in the default model.
- isoleucine [cytosol] + Na+ [extracellular] + threonine [extracellular] → isoleucine [extracellular] + Na+ [cytosol] + threonine [cytosol]. MAR05796, encoded by SLC7A6. PMID 14770309, 14770310. MetaNetX MNXR105793.
- chloride [extracellular] + isoleucine [extracellular] + Na+ [extracellular] → chloride [cytosol] + isoleucine [cytosol] + Na+ [cytosol]. Iso-Leucine Transport by B0At3, encoded by CLTRN and SLC6A18. Closed in the default model.
- isoleucine [cytosol] + lysine [extracellular] → isoleucine [extracellular] + lysine [cytosol]. MAR05922, encoded by SLC7A9 and SLC7A6 and SLC3A1. PMID 14770309, 14770310. MetaNetX MNXR105918.
- lysine [cytosol] + Na+ [extracellular] + proline [extracellular] → lysine [extracellular] + Na+ [cytosol] + proline [cytosol]. MAR05877, encoded by SLC7A6. PMID 14770309, 14770310. MetaNetX MNXR105873.
- lysine [extracellular] + tryptophan [cytosol] → lysine [cytosol] + tryptophan [extracellular]. MAR05912, encoded by SLC7A9 and SLC7A6 and SLC3A1. PMID 14770309, 14770310. MetaNetX MNXR105908.
- lysine [cytosol] + Na+ [extracellular] + valine [extracellular] → lysine [extracellular] + Na+ [cytosol] + valine [cytosol]. MAR05887, encoded by SLC7A6. PMID 14770309, 14770310. MetaNetX MNXR105883.
- lysine [extracellular] + phenylalanine [cytosol] → lysine [cytosol] + phenylalanine [extracellular]. MAR05913, encoded by SLC7A9 and SLC7A6 and SLC3A1. PMID 14770309, 14770310. MetaNetX MNXR105909.
- lysine [cytosol] + Na+ [extracellular] + threonine [extracellular] → lysine [extracellular] + Na+ [cytosol] + threonine [cytosol]. MAR05892, encoded by SLC7A6. PMID 14770309, 14770310. MetaNetX MNXR105888.
- lysine [extracellular] + tyrosine [cytosol] → lysine [cytosol] + tyrosine [extracellular]. MAR05914, encoded by SLC7A9 and SLC7A6 and SLC3A1. PMID 14770309, 14770310. MetaNetX MNXR105910.
- lysine [cytosol] + ornithine [mitochondria] + H+ [inner mitochondria] → H+ [mitochondria] + lysine [mitochondria] + ornithine [cytosol]. MAR06302, encoded by SLC25A15 or SLC25A2. PMID 14598172. MetaNetX MNXR106282. Closed in the default model.
- lysine [mitochondria] + ornithine [cytosol] + H+ [inner mitochondria] → H+ [mitochondria] + lysine [cytosol] + ornithine [mitochondria]. MAR06301, encoded by SLC25A15 or SLC25A2. PMID 14598172. MetaNetX MNXR106276. Closed in the default model.
- lysine [cytosol] → lysine [peroxisome]. MAR08016, no gene assigned. MetaNetX MNXR101269.
- lysine [cytosol] → lysine [nucleus]. MAR08918, no gene assigned. MetaNetX MNXR101269. Closed in the default model.
- citrulline [cytosol] + ornithine [mitochondria] → citrulline [mitochondria] + ornithine [cytosol]. Mitochondrial Carrier (Mc) Tcdb:2.A.29.19.1, encoded by SLC25A2. PMID 14770309, 14770310. MetaNetX MNXR105405. Closed in the default model.
- citrulline [mitochondria] + H+ [inner mitochondria] → citrulline [cytosol] + H+ [mitochondria]. MAR06327, encoded by SLC25A15 or SLC25A2. PMID 14598172, 8132483. MetaNetX MNXR96735. Closed in the default model.
- citrulline [mitochondria] → citrulline [cytosol]. Citrulline Mitochondrial Transport via Proton Antiport (EC 3.2.1.14), encoded by SLC25A15 or SLC25A2. PMID 14598172. MetaNetX MNXR96735. Closed in the default model.
- Na+ [extracellular] + ornithine [cytosol] + tryptophan [extracellular] → Na+ [cytosol] + ornithine [extracellular] + tryptophan [cytosol]. MAR05854, encoded by SLC7A6. PMID 14770309, 14770310. MetaNetX MNXR105850.
- glycine [cytosol] + ornithine [extracellular] → glycine [extracellular] + ornithine [cytosol]. MAR05939, encoded by SLC7A9 and SLC7A6 and SLC3A1. PMID 14770309, 14770310. MetaNetX MNXR105935.
- Na+ [extracellular] + ornithine [cytosol] + phenylalanine [extracellular] → Na+ [cytosol] + ornithine [extracellular] + phenylalanine [cytosol]. MAR05859, encoded by SLC7A6. PMID 14770309, 14770310. MetaNetX MNXR105855.
- alanine [cytosol] + ornithine [extracellular] → alanine [extracellular] + ornithine [cytosol]. MAR05940, encoded by SLC7A9 and SLC7A6 and SLC3A1. PMID 14770309, 14770310.
- Na+ [extracellular] + ornithine [cytosol] + tyrosine [extracellular] → Na+ [cytosol] + ornithine [extracellular] + tyrosine [cytosol]. MAR05864, encoded by SLC7A6. PMID 14770309, 14770310. MetaNetX MNXR105860.
- glutamine [cytosol] + ornithine [extracellular] → glutamine [extracellular] + ornithine [cytosol]. MAR05941, encoded by SLC7A9 and SLC7A6 and SLC3A1. PMID 14770309, 14770310. MetaNetX MNXR105936.
- leucine [extracellular] + Na+ [extracellular] + ornithine [cytosol] → leucine [cytosol] + Na+ [cytosol] + ornithine [extracellular]. MAR05874, encoded by SLC7A6. PMID 14770309, 14770310. MetaNetX MNXR105870.
- leucine [cytosol] + Na+ [extracellular] + tyrosine [extracellular] → leucine [extracellular] + Na+ [cytosol] + tyrosine [cytosol]. MAR05700, encoded by SLC7A6. PMID 14770309, 14770310. MetaNetX MNXR105712.
- chloride [extracellular] + leucine [extracellular] + 2 Na+ [extracellular] → chloride [cytosol] + leucine [cytosol] + 2 Na+ [cytosol]. MAR09595, encoded by SLC6A9 or SLC6A14. Closed in the default model.
- leucine [cytosol] + Na+ [extracellular] + proline [extracellular] → leucine [extracellular] + Na+ [cytosol] + proline [cytosol]. MAR05746, encoded by SLC7A6. PMID 14770309, 14770310. MetaNetX MNXR105753.
- leucine [cytosol] + kynurenine [extracellular] ⇌ kynurenine [cytosol] + leucine [extracellular]. Transport of L-Kynurenine (EC 5.1.3.1), encoded by SLC43A1.
- chloride [extracellular] + leucine [extracellular] + Na+ [extracellular] → chloride [cytosol] + leucine [cytosol] + Na+ [cytosol]. Leucine Transport by B0At3, encoded by CLTRN and SLC6A18. Closed in the default model.
- leucine [cytosol] + Na+ [extracellular] + valine [extracellular] → leucine [extracellular] + Na+ [cytosol] + valine [cytosol]. MAR05776, encoded by SLC7A6. PMID 14770309, 14770310. MetaNetX MNXR105778.
- leucine [cytosol] + 3-Methylhistidine [extracellular] ⇌ leucine [extracellular] + 3-Methylhistidine [cytosol]. Transport of Methyl-Histidine by System L Transport (Lat1) (EC 3.1.1.4), no gene assigned. PMID 2506342.
- leucine [cytosol] + 3-O-methyldopa [extracellular] ⇌ 3-O-methyldopa [cytosol] + leucine [extracellular]. Transport of 3-O-Methyldopa, no gene assigned. PMID 2095572.
- 3-O-methyldopa [cytosol] → 3-O-methyldopa [mitochondria]. Transport of 3-Methoxy-Tyrosine into Mitochondrial, no gene assigned. Closed in the default model.
- Na+ [cytosol] + 3-Methylhistidine [cytosol] → Na+ [extracellular] + 3-Methylhistidine [extracellular]. Transport of Methyl-Histidine by System N Transport (EC 3.1.1.4), no gene assigned. PMID 2506342. Closed in the default model.
- phenylalanine [cytosol] + 3-Methylhistidine [extracellular] → phenylalanine [extracellular] + 3-Methylhistidine [cytosol]. Transport of Methyl-Histidine by System L Transport (Lat2) (EC 3.1.1.4), no gene assigned. PMID 2506342. Closed in the default model.
- Na+ [extracellular] + phenylalanine [extracellular] + serine [cytosol] → Na+ [cytosol] + phenylalanine [cytosol] + serine [extracellular]. MAR05680, encoded by SLC7A6. PMID 14770309, 14770310. MetaNetX MNXR105692.
- phenylalanine [cytosol] + tryptophan [extracellular] → phenylalanine [extracellular] + tryptophan [cytosol]. MAR05523, encoded by SLC7A5. PMID 14770309, 14770310. MetaNetX MNXR105561. Closed in the default model.
- methionine [cytosol] + Na+ [extracellular] + phenylalanine [extracellular] → methionine [extracellular] + Na+ [cytosol] + phenylalanine [cytosol]. MAR05681, encoded by SLC7A6. PMID 14770309, 14770310. MetaNetX MNXR105693.
- methionine [extracellular] + Na+ [extracellular] + proline [cytosol] → methionine [cytosol] + Na+ [cytosol] + proline [extracellular]. MAR05656, encoded by SLC7A6 or SLC7A5. PMID 14770309, 14770310. MetaNetX MNXR105668. Closed in the default model.
- methionine [cytosol] + Na+ [extracellular] + serine [extracellular] → methionine [extracellular] + Na+ [cytosol] + serine [cytosol]. MAR05635, encoded by SLC7A6 or SLC7A5. PMID 14770309, 14770310. MetaNetX MNXR105650. Closed in the default model.
- methionine [extracellular] + Na+ [extracellular] + valine [cytosol] → methionine [cytosol] + Na+ [cytosol] + valine [extracellular]. MAR05658, encoded by SLC7A6 or SLC7A5. PMID 14770309, 14770310. MetaNetX MNXR105670. Closed in the default model.
- methionine [cytosol] + Na+ [extracellular] + tryptophan [extracellular] → methionine [extracellular] + Na+ [cytosol] + tryptophan [cytosol]. MAR05666, encoded by SLC7A6 or SLC7A5. PMID 14770309, 14770310. MetaNetX MNXR105678. Closed in the default model.
- methionine [extracellular] + Na+ [extracellular] + threonine [cytosol] → methionine [cytosol] + Na+ [cytosol] + threonine [extracellular]. MAR05659, encoded by SLC7A6 or SLC7A5. PMID 14770309, 14770310. MetaNetX MNXR105671. Closed in the default model.
- methionine [cytosol] + Na+ [extracellular] + tyrosine [extracellular] → methionine [extracellular] + Na+ [cytosol] + tyrosine [cytosol]. MAR05696, encoded by SLC7A6. PMID 14770309, 14770310. MetaNetX MNXR105708.
- chloride [extracellular] + methionine [extracellular] + 2 Na+ [extracellular] → chloride [cytosol] + methionine [cytosol] + 2 Na+ [cytosol]. MAR09597, encoded by SLC6A9 or SLC6A14. Closed in the default model.
- methionine [cytosol] + Na+ [extracellular] + proline [extracellular] → methionine [extracellular] + Na+ [cytosol] + proline [cytosol]. MAR05741, encoded by SLC7A6. PMID 14770309, 14770310. MetaNetX MNXR105748.
- arginine [cytosol] + H+ [extracellular] + methionine [extracellular] → arginine [extracellular] + H+ [cytosol] + methionine [cytosol]. Transport of Methionine by Y+Lat1 Or Y+Lat2 with Symporter of H, encoded by (SLC7A6 and SLC3A2) or (SLC7A7 and SLC3A2). PMID 11546643, 18195088. MetaNetX MNXR101494.
- methionine [cytosol] + Na+ [extracellular] + valine [extracellular] → methionine [extracellular] + Na+ [cytosol] + valine [cytosol]. MAR05771, encoded by SLC7A6. PMID 14770309, 14770310. MetaNetX MNXR105773.
- chloride [extracellular] + methionine [extracellular] + Na+ [extracellular] → chloride [cytosol] + methionine [cytosol] + Na+ [cytosol]. Methionine Transport by B0At3, encoded by CLTRN and SLC6A18. Closed in the default model.
- methionine [cytosol] + Na+ [extracellular] + threonine [extracellular] → methionine [extracellular] + Na+ [cytosol] + threonine [cytosol]. MAR05786, encoded by SLC7A6. PMID 14770309, 14770310. MetaNetX MNXR105785.
- Na+ [extracellular] + threonine [cytosol] + tryptophan [extracellular] → Na+ [cytosol] + threonine [extracellular] + tryptophan [cytosol]. MAR05674, encoded by SLC7A6 or SLC7A5. PMID 14770309, 14770310. MetaNetX MNXR105686. Closed in the default model.
- serine [cytosol] + threonine [extracellular] → serine [extracellular] + threonine [cytosol]. MAR05509, encoded by SLC7A5. PMID 14770309, 14770310. MetaNetX MNXR105548. Closed in the default model.
- proline [cytosol] + serine [extracellular] → proline [extracellular] + serine [cytosol]. MAR05506, encoded by SLC7A5. PMID 14770309, 14770310. MetaNetX MNXR105545. Closed in the default model.
- Na+ [extracellular] + proline [extracellular] → Na+ [cytosol] + proline [cytosol]. MAR05322, encoded by SLC6A7 or SLC6A15 or SLC38A1 or SLC38A2 or SLC38A4 or SLC6A20. PMID 12845534, 10823827, 11452978, 15632147. MetaNetX MNXR103197. Closed in the default model.
- proline [cytosol] → proline [extracellular]. MAR05087, encoded by SLC7A2 or SLC7A8 or SLC7A5 or SLC36A1 or SLC7A1 or SLC43A1 or SLC7A7 or SLC7A3 or SLC43A2. PMID 12930836, 16288981, 911815, 10049700, 10574970, 11389679, 11557028, 11564694, 12824232, 14574404. MetaNetX MNXR103211. Closed in the default model.
- phenylalanine [cytosol] + proline [extracellular] → phenylalanine [extracellular] + proline [cytosol]. MAR05536, encoded by SLC7A5 or ABCA1. PMID 14770309, 14770310. MetaNetX MNXR105571. Closed in the default model.
- Na+ [extracellular] + phenylalanine [extracellular] + tryptophan [cytosol] → Na+ [cytosol] + phenylalanine [cytosol] + tryptophan [extracellular]. MAR05682, encoded by SLC7A6. PMID 14770309, 14770310. MetaNetX MNXR105694.
- phenylalanine [cytosol] + tyrosine [extracellular] → phenylalanine [extracellular] + tyrosine [cytosol]. MAR05533, encoded by SLC7A5 or ABCA1. PMID 14770309, 14770310. MetaNetX MNXR104997. Closed in the default model.
- Na+ [extracellular] + phenylalanine [extracellular] + tyrosine [cytosol] → Na+ [cytosol] + phenylalanine [cytosol] + tyrosine [extracellular]. MAR05683, encoded by SLC7A6. PMID 14770309, 14770310. MetaNetX MNXR105695.
- phenylalanine [cytosol] + valine [extracellular] → phenylalanine [extracellular] + valine [cytosol]. MAR05538, encoded by SLC7A5 or ABCA1. PMID 14770309, 14770310. MetaNetX MNXR105185. Closed in the default model.
- Na+ [extracellular] + phenylalanine [extracellular] + proline [cytosol] → Na+ [cytosol] + phenylalanine [cytosol] + proline [extracellular]. MAR05686, encoded by SLC7A6. PMID 14770309, 14770310. MetaNetX MNXR105698.
- phenylalanine [cytosol] + threonine [extracellular] → phenylalanine [extracellular] + threonine [cytosol]. MAR05539, encoded by SLC7A5 or ABCA1. PMID 14770309, 14770310. MetaNetX MNXR104844. Closed in the default model.
- Na+ [extracellular] + phenylalanine [extracellular] + valine [cytosol] → Na+ [cytosol] + phenylalanine [cytosol] + valine [extracellular]. MAR05688, encoded by SLC7A6. PMID 14770309, 14770310. MetaNetX MNXR105700.
- Na+ [extracellular] + phenylalanine [cytosol] + serine [extracellular] → Na+ [cytosol] + phenylalanine [extracellular] + serine [cytosol]. MAR05637, encoded by SLC7A6 or SLC7A5. PMID 14770309, 14770310. MetaNetX MNXR105652. Closed in the default model.
- Na+ [extracellular] + phenylalanine [extracellular] + threonine [cytosol] → Na+ [cytosol] + phenylalanine [cytosol] + threonine [extracellular]. MAR05689, encoded by SLC7A6. PMID 14770309, 14770310. MetaNetX MNXR105701.
- Na+ [extracellular] + phenylalanine [cytosol] + tryptophan [extracellular] → Na+ [cytosol] + phenylalanine [extracellular] + tryptophan [cytosol]. MAR05667, encoded by SLC7A6 or SLC7A5. PMID 14770309, 14770310. MetaNetX MNXR105679. Closed in the default model.
- chloride [extracellular] + 2 Na+ [extracellular] + phenylalanine [extracellular] → chloride [cytosol] + 2 Na+ [cytosol] + phenylalanine [cytosol]. Transport of L-Phenylalanine by Atb0 Transporter, encoded by SLC6A14. PMID 18195088. MetaNetX MNXR102623. Closed in the default model.
- Na+ [extracellular] + phenylalanine [cytosol] + tyrosine [extracellular] → Na+ [cytosol] + phenylalanine [extracellular] + tyrosine [cytosol]. MAR05698, encoded by SLC7A6. PMID 14770309, 14770310. MetaNetX MNXR105710.
- arginine [cytosol] + H+ [extracellular] + phenylalanine [extracellular] → arginine [extracellular] + H+ [cytosol] + phenylalanine [cytosol]. Transport of Phenylalanine by Y+Lat1 Or Y+Lat2 with Symport of H, encoded by (SLC7A6 and SLC3A2) or (SLC7A7 and SLC3A2). PMID 11546643, 18195088. MetaNetX MNXR102638.
- Na+ [extracellular] + phenylalanine [cytosol] + proline [extracellular] → Na+ [cytosol] + phenylalanine [extracellular] + proline [cytosol]. MAR05743, encoded by SLC7A6. PMID 14770309, 14770310. MetaNetX MNXR105750.
- chloride [extracellular] + Na+ [extracellular] + phenylalanine [extracellular] → chloride [cytosol] + Na+ [cytosol] + phenylalanine [cytosol]. Phenylalanine Transport by B0At3, encoded by CLTRN and SLC6A18. Closed in the default model.
- Na+ [extracellular] + phenylalanine [cytosol] + valine [extracellular] → Na+ [cytosol] + phenylalanine [extracellular] + valine [cytosol]. MAR05773, encoded by SLC7A6. PMID 14770309, 14770310. MetaNetX MNXR105775.
- Na+ [extracellular] + tryptophan [extracellular] + valine [cytosol] → Na+ [cytosol] + tryptophan [cytosol] + valine [extracellular]. MAR05673, encoded by SLC7A6 or SLC7A5. PMID 14770309, 14770310. MetaNetX MNXR105685. Closed in the default model.
- tryptophan [cytosol] → tryptophan [extracellular]. MAR05080, encoded by (SLC7A8 and SLC3A2) or SLC7A2 or SLC7A5 or SLC16A10 or SLC36A1 or SLC7A1 or SLC43A1 or SLC7A7 or SLC7A3 or SLC43A2. PMID 12930836, 16288981, 911815, 10049700, 10574970, 11389679, 11557028, 11564694, 12824232, 14574404. MetaNetX MNXR104949. Closed in the default model.
- Na+ [extracellular] + tryptophan [extracellular] → Na+ [cytosol] + tryptophan [cytosol]. MAR05317, encoded by SLC6A19 or SLC6A14. MetaNetX MNXR104951. Closed in the default model.
- tryptophan [cytosol] + tyrosine [extracellular] → tryptophan [extracellular] + tyrosine [cytosol]. MAR05524, encoded by SLC7A5. PMID 14770309, 14770310. MetaNetX MNXR105562. Closed in the default model.
- proline [cytosol] + tryptophan [extracellular] → proline [extracellular] + tryptophan [cytosol]. MAR05527, encoded by SLC7A5 or ABCA1. PMID 14770309, 14770310. MetaNetX MNXR105565. Closed in the default model.
- Na+ [extracellular] + proline [extracellular] + serine [cytosol] → Na+ [cytosol] + proline [cytosol] + serine [extracellular]. MAR05740, encoded by SLC7A6. PMID 14770309, 14770310. MetaNetX MNXR105747.
- proline [cytosol] + tyrosine [extracellular] → proline [extracellular] + tyrosine [cytosol]. MAR05544, encoded by SLC7A5. PMID 14770309, 14770310. MetaNetX MNXR105575. Closed in the default model.
- Na+ [extracellular] + proline [extracellular] + tryptophan [cytosol] → Na+ [cytosol] + proline [cytosol] + tryptophan [extracellular]. MAR05742, encoded by SLC7A6. PMID 14770309, 14770310. MetaNetX MNXR105749.
- proline [cytosol] + valine [extracellular] → proline [extracellular] + valine [cytosol]. MAR05564, encoded by SLC7A5. PMID 14770309, 14770310. MetaNetX MNXR105593. Closed in the default model.
- Na+ [extracellular] + proline [extracellular] + tyrosine [cytosol] → Na+ [cytosol] + proline [cytosol] + tyrosine [extracellular]. MAR05744, encoded by SLC7A6. PMID 14770309, 14770310. MetaNetX MNXR105751.
- proline [cytosol] + threonine [extracellular] → proline [extracellular] + threonine [cytosol]. MAR05565, encoded by SLC7A5. PMID 14770309, 14770310. MetaNetX MNXR105594. Closed in the default model.
- Na+ [extracellular] + proline [extracellular] + valine [cytosol] → Na+ [cytosol] + proline [cytosol] + valine [extracellular]. MAR05748, encoded by SLC7A6. PMID 14770309, 14770310. MetaNetX MNXR105755.
- Na+ [extracellular] + proline [cytosol] + serine [extracellular] → Na+ [cytosol] + proline [extracellular] + serine [cytosol]. MAR05641, encoded by SLC7A6 or SLC7A5. PMID 14770309, 14770310. MetaNetX MNXR105655. Closed in the default model.
- Na+ [extracellular] + proline [extracellular] + threonine [cytosol] → Na+ [cytosol] + proline [cytosol] + threonine [extracellular]. MAR05749, encoded by SLC7A6. PMID 14770309, 14770310. MetaNetX MNXR105756.
- Na+ [extracellular] + proline [cytosol] + tryptophan [extracellular] → Na+ [cytosol] + proline [extracellular] + tryptophan [cytosol]. MAR05671, encoded by SLC7A6 or SLC7A5. PMID 14770309, 14770310. MetaNetX MNXR105683. Closed in the default model.
- Na+ [extracellular] + ornithine [cytosol] + proline [extracellular] → Na+ [cytosol] + ornithine [extracellular] + proline [cytosol]. MAR05879, encoded by SLC7A6. PMID 14770309, 14770310. MetaNetX MNXR105875.
- ornithine [extracellular] + serine [cytosol] → ornithine [cytosol] + serine [extracellular]. MAR05942, encoded by SLC7A9 and SLC7A6 and SLC3A1. PMID 14770309, 14770310. MetaNetX MNXR105937.
- Na+ [extracellular] + ornithine [cytosol] + valine [extracellular] → Na+ [cytosol] + ornithine [extracellular] + valine [cytosol]. MAR05889, encoded by SLC7A6. PMID 14770309, 14770310. MetaNetX MNXR105885.
- methionine [cytosol] + ornithine [extracellular] → methionine [extracellular] + ornithine [cytosol]. MAR05943, encoded by SLC7A9 and SLC7A6 and SLC3A1. PMID 14770309, 14770310. MetaNetX MNXR105938.
- Na+ [extracellular] + ornithine [cytosol] + threonine [extracellular] → Na+ [cytosol] + ornithine [extracellular] + threonine [cytosol]. MAR05894, encoded by SLC7A6. PMID 14770309, 14770310. MetaNetX MNXR105890.
- ornithine [extracellular] + tryptophan [cytosol] → ornithine [cytosol] + tryptophan [extracellular]. MAR05944, encoded by SLC7A9 and SLC7A6 and SLC3A1. PMID 14770309, 14770310. MetaNetX MNXR105939.
- Na+ [extracellular] + serine [cytosol] + tryptophan [extracellular] → Na+ [cytosol] + serine [extracellular] + tryptophan [cytosol]. MAR05665, encoded by SLC7A6 or SLC7A5. PMID 14770309, 14770310. MetaNetX MNXR105677. Closed in the default model.
- Na+ [extracellular] + serine [extracellular] + tryptophan [cytosol] → Na+ [cytosol] + serine [cytosol] + tryptophan [extracellular]. MAR05636, encoded by SLC7A6 or SLC7A5. PMID 14770309, 14770310. MetaNetX MNXR105651. Closed in the default model.
- Na+ [extracellular] + serine [cytosol] + tyrosine [extracellular] → Na+ [cytosol] + serine [extracellular] + tyrosine [cytosol]. MAR05695, encoded by SLC7A6. PMID 14770309, 14770310. MetaNetX MNXR105707.
- Na+ [extracellular] + serine [extracellular] + tyrosine [cytosol] → Na+ [cytosol] + serine [cytosol] + tyrosine [extracellular]. MAR05638, encoded by SLC7A6 or SLC7A5. PMID 14770309, 14770310. MetaNetX MNXR105653. Closed in the default model.
- Na+ [extracellular] + serine [cytosol] + valine [extracellular] → Na+ [cytosol] + serine [extracellular] + valine [cytosol]. MAR05770, encoded by SLC7A6. PMID 14770309, 14770310. MetaNetX MNXR105772.
- H+ [extracellular] + serine [extracellular] → H+ [cytosol] + serine [cytosol]. MAR06374, encoded by SLC36A1 or SLC36A4 or SLC36A3 or SLC36A2. PMID 12748860. MetaNetX MNXR104352. Closed in the default model.
- Na+ [extracellular] + serine [cytosol] + threonine [extracellular] → Na+ [cytosol] + serine [extracellular] + threonine [cytosol]. MAR05785, encoded by SLC7A6 or SLC1A5 or SLC1A4. PMID 14770309, 14770310. MetaNetX MNXR104847. Closed in the default model.
- Na+ [extracellular] + serine [extracellular] → Na+ [cytosol] + serine [cytosol]. MAR06375, encoded by SLC6A15 or SLC38A1 or SLC38A2 or SLC38A4 or SLC6A19 or SLC6A14. PMID 12845534, 10823827, 11452978, 15632147. MetaNetX MNXR104346. Closed in the default model.
- cystine [extracellular] + serine [cytosol] → cystine [cytosol] + serine [extracellular]. MAR08687, encoded by SLC7A9 and SLC7A6 and SLC3A1. MetaNetX MNXR97039.
- H+ [cytosol] + Na+ [extracellular] + serine [extracellular] → H+ [extracellular] + Na+ [cytosol] + serine [cytosol]. MAR06381, encoded by SLC38A5 or SLC38A1 or SLC38A2 or SLC38A4 or SLC6A14. PMID 12845534. MetaNetX MNXR104346. Closed in the default model.
- serine [cytosol] → serine [mitochondria]. MAR05114, encoded by SFXN1 or SFXN3. PMID 30442778. MetaNetX MNXR104354. Closed in the default model.
- serine [cytosol] → serine [peroxisome]. MAR04468, no gene assigned. MetaNetX MNXR104354. Closed in the default model.
- H+ [cytosol] + 2 Na+ [extracellular] + serine [extracellular] → H+ [extracellular] + 2 Na+ [cytosol] + serine [cytosol]. MAR08735, encoded by SLC38A5. MetaNetX MNXR104353. Closed in the default model.
- chloride [extracellular] + 2 Na+ [extracellular] + serine [extracellular] → chloride [cytosol] + 2 Na+ [cytosol] + serine [cytosol]. MAR09600, encoded by SLC6A9 or SLC6A14. Closed in the default model.
- chloride [extracellular] + Na+ [extracellular] + serine [extracellular] → chloride [cytosol] + Na+ [cytosol] + serine [cytosol]. Serine Transport by B0At3, encoded by CLTRN and SLC6A18. Closed in the default model.
- Na+ [extracellular] + threonine [cytosol] + tyrosine [extracellular] → Na+ [cytosol] + threonine [extracellular] + tyrosine [cytosol]. MAR05704, encoded by SLC7A6. PMID 14770309, 14770310. MetaNetX MNXR105716.
- Na+ [extracellular] + threonine [extracellular] + tryptophan [cytosol] → Na+ [cytosol] + threonine [cytosol] + tryptophan [extracellular]. MAR05787, encoded by SLC7A6. PMID 14770309, 14770310. MetaNetX MNXR105786.